Lactobacillus plantarum strain Nizo2257 (Tjmoutinho/Lactobacillus): Anthocyanin biosynthesis
Organism: Lactiplantibacillus plantarum
6 reactions and 1 gene.
The model file names no subsystems; reactions are grouped by the subsystem or pathway that their identifiers have in BiGG, VMH, KEGG or MetaCyc, so a group may be only a fragment of its pathway.

reaction | equation | compartment | EC | gene rule | PMID
rxn07670_c: hydroxycinnamoyl-CoA:anthocyanidin 3,5-diglucoside 5-O-glucoside-6'''-O-hydroxycinnamoyltransferase | 4-Coumaroyl-CoA + Pelargonin ⇌ CoA + Pelargonidin 3-O-beta-D-glucoside 5-O-(6-coumaroyl-beta-D-glucoside) | cytosol | 2.3.1.153 | 1590_._232_._peg_._486 | -
rxn07721_c: hydroxycinnamoyl-CoA:anthocyanidin 3,5-diglucoside 5-O-glucoside-6'''-O-hydroxycinnamoyltransferase | Caffeoyl-CoA + Cyanin ⇌ CoA + Cyanidin 3-glucoside 5-caffeoylglucoside | cytosol | 2.3.1.153 | 1590_._232_._peg_._486 | -
rxn07734_c: hydroxycinnamoyl-CoA:anthocyanidin 3,5-diglucoside 5-O-glucoside-6'''-O-hydroxycinnamoyltransferase | Caffeoyl-CoA + Delphin ⇌ CoA + Delphinidin 3-glucoside 5-caffoyl-glucoside | cytosol | 2.3.1.153 | 1590_._232_._peg_._486 | -
rxn07673_c: hydroxycinnamoyl-CoA:anthocyanidin 3,5-diglucoside 5-O-glucoside-6'''-O-hydroxycinnamoyltransferase | 4-Coumaroyl-CoA + Delphin ⇌ CoA + Delphinidin 3-O-beta-D-glucoside 5-O-(6-coumaroyl-beta-D-glucoside) | cytosol | 2.3.1.153 | 1590_._232_._peg_._486 | -
rxn07720_c: hydroxycinnamoyl-CoA:anthocyanidin 3,5-diglucoside 5-O-glucoside-6'''-O-hydroxycinnamoyltransferase | Caffeoyl-CoA + Pelargonin ⇌ CoA + Pelargonidin 3-glucoside 5-caffeoylglucoside | cytosol | 2.3.1.153 | 1590_._232_._peg_._486 | -
rxn07672_c: hydroxycinnamoyl-CoA:anthocyanidin 3,5-diglucoside 5-O-glucoside-6'''-O-hydroxycinnamoyltransferase | 4-Coumaroyl-CoA + Cyanin ⇌ CoA + Cyanidin 3-O-beta-D-glucoside 5-O-(6-coumaroyl-beta-D-glucoside) | cytosol | 2.3.1.153 | 1590_._232_._peg_._486 | -